Organism: Saccharomyces cerevisiae
Category: Metabolic

Description:
The biosynthesis of cardiolipin (CL) begins in the endoplasmic reticulum. Glycerone phosphate interacts with an NADPH resulting in the release of NADP and glycerol 3-phosphate. Glycerol 3-phosphate reacts with glycerol-3-phosphate O-acyltransferase resulting in the release of 1-acyl-sn-glycerol 3-phosphate (lysophosphatidic acid or LysoPA). The resulting compound reacts with an acyl-CoA via lysophosphatidate acyltransferase, resulting in the release of a phosphatidic acid (PA or 1,2-diacyl-sn-glycerol 3-phosphate). Phosphatidic acid is transported to the mitochondrial outer membrane. Once in, it gets transported into the mitochondrial inner membrane. The phosphatidic acid reacts with cytidine triphosphate through a phosphatidate cytidyltransferase resulting in the release of a CDP-diacylglycerol (CDP-DG). The resulting compound reacts with a glycerol 3-phosphate through a CDP-diacylglycerol-glycerol-3-phosphate 3-phosphatidyltransferase resulting in the release of cytidine monophosphate and phosphatidylglycerophosphate (PGP). PGP reacts with phosphatidylglycerophosphatase GEP4 resulting in the release of phosphatidylglycerol (PG). PG reacts with a CDP-DG through a cardiolipin synthase resulting in the release of CL and cytidine monophosphate. Cardiolipin remodelling begins with the removal of an acyl chain to form 1-monolysocardiolipin (1-MLCL) via the lipase Cld1p. This is followed by the enzyme Taz1p transferring an acyl chain from a phospholipid (e.g. phosphatidylcholine) to reform cardiolipin.

Reactions:
1. Hydrogen Ion + Glycerone phosphate + NADPH => NADP + Glycerol 3-phosphate
2. (2E)-Hexadecenoyl-CoA + Glycerol 3-phosphate => Coenzyme A + 1-palmitoylglycerol 3-phosphate; enzyme: Glycerol-3-phosphate O-acyltransferase (GPT2, SCT1)
3. Palmityl-CoA + 1-palmitoylglycerol 3-phosphate => Coenzyme A + PA(12:0/16:0); enzyme: oleoyl-CoA: lysophosphatidate acyltransferase (LOA1, ALE1, TGL4, SLC1, TGL5)
4. Transport: PA(12:0/16:0) [Mitochondrial Outer Membrane] => PA(12:0/16:0) [Inner Membrane]; transporter: Ups1/Mdm35p heterodimer (UPS1, MDM35)
5. Transport: PA(12:0/16:0) [Endoplasmic Reticulum] => PA(12:0/16:0) [Mitochondrial Outer Membrane]; transporter: ERMES COMPLEX (MMM1, MDM12, MDM10, MDM34)
6. PA(12:0/16:0) + Cytidine triphosphate + Hydrogen Ion => CDP-DG(12:0/16:0) + Pyrophosphate; enzyme: Phosphatidate cytidylyltransferase (CDS1, TAM41); EC 2.7.7.41
7. CDP-DG(12:0/16:0) + Glycerol 3-phosphate => Cytidine monophosphate + PGP(16:0/16:0) + Hydrogen Ion; enzyme: CDP-diacylglycerol--glycerol-3-phosphate 3-phosphatidyltransferase (PGS1); EC 2.7.8.5
8. Water + PGP(16:0/16:0) => PG(16:0/16:0) + Phosphate; enzyme: Phosphatidylglycerophosphatase GEP4, mitochondrial (GEP4); EC 3.1.3.27
9. PG(16:0/16:0) + CDP-DG(16:1(11Z)/20:1(11Z)) => Cytidine monophosphate + Hydrogen Ion + CL(12:0/16:0/16:1(11Z)/20:1(11Z)); enzyme: Cardiolipin synthase (CMP-forming) (CRD1); EC 2.7.8.41
10. CL(12:0/16:0/16:1(11Z)/20:1(11Z)) => CL(12:0/16:0/16:1(11Z)/20:1(11Z)) (the change is not specified)
11. CL(12:0/16:0/16:1(11Z)/20:1(11Z)) => 1-MLCL(0:0/16:0/16:0/16:0); enzyme: lipase Cldp1 (CENPK1137D_3078)
12. 1-MLCL(0:0/16:0/16:0/16:0) => 2-MLCL(16:0/16:0/16:0/0:0)
13. 2-MLCL(16:0/16:0/16:0/0:0) => 2-MLCL(16:0/16:0/16:0/0:0) (the change is not specified)
14. 2-MLCL(16:0/16:0/16:0/0:0) => CL(12:0/16:0/16:1(11Z)/20:1(11Z)); enzyme: transacylase Taz1p (CENPK1137D_1833)

Proteins:
Glycerol-3-phosphate O-acyltransferase 2 (GPT2, P36148); Glycerol-3-phosphate O-acyltransferase 1 (SCT1, P32784); acyl-CoA:lyso-phospholipid acyltransferase (ALE1, Q08548); Probable 1-acyl-sn-glycerol-3-phosphate acyltransferase (SLC1, P33333); Lipase 4 (TGL4, P36165); Lysophosphatidic acid:oleoyl-CoA acyltransferase 1 (LOA1, Q06508); Lipase 5 (TGL5, Q12043); CDP-diacylglycerol--glycerol-3-phosphate 3-phosphatidyltransferase (PGS1, P25578); Phosphatidate cytidylyltransferase, mitochondrial (TAM41, P53230); Phosphatidylglycerophosphatase GEP4, mitochondrial (GEP4, P38812); Protein UPS1, mitochondrial (UPS1, Q05776); Mitochondrial distribution and morphology protein 34 (MDM34, P53083); Phosphatidate cytidylyltransferase (CDS1, P38221); Mitochondrial distribution and morphology protein 35 (MDM35, O60200); Maintenance of mitochondrial morphology protein 1 (MMM1, P41800); Mitochondrial distribution and morphology protein 10 (MDM10, P18409); Mitochondrial distribution and morphology protein 12 (MDM12, Q92328); Cardiolipin synthase (CMP-forming) (CRD1, Q07560); lipase Cldp1 (CENPK1137D_3078, N1P9W4); transacylase Taz1p (CENPK1137D_1833, N1NWI7)

Metabolites:
(2E)-Hexadecenoyl-CoA; 1-MLCL(0:0/16:0/16:0/16:0); 1-palmitoylglycerol 3-phosphate; 2-MLCL(16:0/16:0/16:0/0:0); CDP-DG(12:0/16:0); CDP-DG(16:1(11Z)/20:1(11Z)); CL(12:0/16:0/16:1(11Z)/20:1(11Z)); Coenzyme A; Cytidine monophosphate; Cytidine triphosphate; Glycerol 3-phosphate; Glycerone phosphate; Hydrogen Ion; NADP; NADPH; PA(12:0/16:0); PG(16:0/16:0); PGP(16:0/16:0); Palmityl-CoA; Phosphate; Pyrophosphate; Water

Pathway: Cardiolipin Biosynthesis CL(12:0/16:0/16:1(11Z)/20:1(11Z)) (SMP0006381, PW007179)